Glyoxylate and dicarboxylate metabolism in Staphylococcus aureus M1229
Subsystem of AGORA2 Staphylococcus aureus M1229, a genome-scale metabolic model of Staphylococcus aureus M1229, version 2.01. It holds 7 reactions and 9 genes.

- Formate + NAD+ => CO2 + NADH in the cytosol. Formate Dehydrogenase (EC 1.2.1.2), encoded by U7A_RS11040 or U7A_RS13850 or U7A_RS10900.
- CO2 + glycolaldehyde => H+ + 3-hydroxypyruvate in the cytosol. Glycoaldehyde:CO2 ligase (EC 4.1.1.40), no gene assigned.
- Oxidized ferredoxin + 2 L-glutamate <=> 2-Oxoglutarate + Reduced ferredoxin + L-glutamine in the cytosol. glu-L[c]:ferredoxin oxidoreductase (transaminating) (EC 1.4.7.1), encoded by U7A_RS11780.
- glyoxylate + H2O + NAD+ => 2 H+ + NADH + oxalate(2-) in the cytosol. Glyoxylate Oxidase, encoded by U7A_RS09220 or U7A_RS10125.
- glyoxylate + H+ + NADH => glycolate + NAD+ in the cytosol. Glycolate dehydrogenase (NAD) (EC 1.1.1.26), encoded by (U7A_RS04100 or U7A_RS11015) and (U7A_RS04100 or U7A_RS11015).
- glyoxylate + H+ + NADPH => glycolate + NADP+ in the cytosol. Glycolate Dehydrogenase (NADP) (EC 1.1.1.79), encoded by (U7A_RS04100 or U7A_RS11015) and (U7A_RS11015 or U7A_RS04100).
- 2-phosphonatoglycolate(3-) + H2O => glycolate + phosphate in the cytosol. Phosphoglycolate Phosphatase (EC 3.1.3.18), encoded by U7A_RS11095.

Genes: U7A_RS11040, U7A_RS13850, U7A_RS10900, U7A_RS11780, U7A_RS09220, U7A_RS10125, U7A_RS04100, U7A_RS11015, U7A_RS11095